De Novo Triacylglycerol Biosynthesis TG(18:0/22:6(4Z,7Z,10Z,13Z,16Z,19Z)/18:4(6Z,9Z,12Z,15Z)) (PW170505)

Organism: Rattus norvegicus
Category: Metabolic
Propagated by homology from PW019733

Description:
A triglyceride (TG, triacylglycerol, TAG, or triacylglyceride) is an ester derived from glycerol and three fatty acids. Triglycerides are the main constituents of body fat in humans and other animals, as well as vegetable fat. They are also present in the blood to enable the bidirectional transference of adipose fat and blood glucose from the liver, and are a major component of human skin oils. (Wikipedia) De novo biosynthesis of triglycerides is also known as the phosphatidic acid pathway, and it is mainly associated with the liver and adipose tissue. All membrane-localized enzymes are coloured dark green in the image. First, dihydroxyacetone phosphate (or glycerone phosphate) from glycolysis is used by the cytosolic enzyme glycerol-3-phosphate dehydrogenase [NAD(+)] to synthesize sn-glycerol 3-phosphate. Second, the mitochondrial outer membrane enzyme glycerol-3-phosphate acyltransferase esterifies an acyl-group to the sn-1 position of sn-glycerol 3-phosphate to form 1-acyl-sn-glycerol 3-phosphate (lysophosphatidic acid or LPA). The next three steps are localized to the endoplasmic reticulum membrane. The enzyme 1-acyl-sn-glycerol-3-phosphate acyltransferase converts LPA into phosphatidic acid (1,2-diacyl-sn-glycerol 3-phosphate) by esterifying an acyl-group to the sn-2 position of the glycerol backbone. Next, magnesium-dependent phosphatidate phosphatase catalyzes the conversion of phosphatidic acid into diacylglycerol. Last, the enzyme diacylglycerol O-acyltransferase synthesizes triacylglycerol from diacylglycerol and a fatty acyl-CoA.

Proteins:
Glycerol-3-phosphate dehydrogenase [NAD(+)], cytoplasmic (Gpd1, Q5I0F4)

Metabolites:
Coenzyme A; DG(18:0/22:6(4Z,7Z,10Z,13Z,16Z,19Z)/0:0); Dihydroxyacetone phosphate; Docosahexaenoyl-CoA; Glycerol 3-phosphate; Hydrogen Ion; LysoPA(18:0/0:0); NAD; NADH; PA(18:0/22:6(4Z,7Z,10Z,13Z,16Z,19Z)); Phosphate; Stearidonoyl-CoA; Stearoyl-CoA; TG(18:0/22:6(4Z,7Z,10Z,13Z,16Z,19Z)/18:4(6Z,9Z,12Z,15Z)); Water

Reactions among these elements:
1. Dihydroxyacetone phosphate + NADH => Glycerol 3-phosphate + NAD; catalysed by Glycerol-3-phosphate dehydrogenase [NAD(+)], cytoplasmic
2. Stearoyl-CoA + Glycerol 3-phosphate => Coenzyme A + LysoPA(18:0/0:0); catalysed by Glycerol-3-phosphate acyltransferase (Gpat2), glycerol-3-phosphate acyltransferase
3. LysoPA(18:0/0:0) + Docosahexaenoyl-CoA => Coenzyme A + PA(18:0/22:6(4Z,7Z,10Z,13Z,16Z,19Z)); catalysed by 1-Acyl-sn-glycerol-3-phosphate acyltransferase
4. PA(18:0/22:6(4Z,7Z,10Z,13Z,16Z,19Z)) + Water => DG(18:0/22:6(4Z,7Z,10Z,13Z,16Z,19Z)/0:0) + Phosphate; catalysed by Phosphatidate phosphatase
5. DG(18:0/22:6(4Z,7Z,10Z,13Z,16Z,19Z)/0:0) + Stearidonoyl-CoA => TG(18:0/22:6(4Z,7Z,10Z,13Z,16Z,19Z)/18:4(6Z,9Z,12Z,15Z)) + Coenzyme A; catalysed by Diacylglycerol O-acyltransferase